Lactobacillus agilis strain UMNLA1 (Tjmoutinho/Lactobacillus): Retinol metabolism
Organism: Ligilactobacillus agilis
4 reactions and 4 genes.
The model file names no subsystems; reactions are grouped by the subsystem or pathway that their identifiers have in BiGG, VMH, KEGG or MetaCyc, so a group may be only a fragment of its pathway.

1. Palmitoyl-CoA:retinol O-acyltransferase, EC 2.3.1.76
   Palmitoyl-CoA + Retinol <-> CoA + Retinol palmitate  (cytosol)
   Genes: 1601_._19_._peg_._1220

2. Acyl-CoA:retinol O-acyltransferase, EC 2.3.1.76
   Retinol + Acyl-CoA <-> CoA + H+ + Retinyl ester  (cytosol)
   Genes: 1601_._19_._peg_._1220

3. Retinol:NAD+ oxidoreductase, EC 1.1.1.1, 1.1.1.105
   NAD + Retinol <-> NADH + H+ + Retinal  (cytosol)
   Genes: 1601_._19_._peg_._1689 or 1601_._19_._peg_._1756 or 1601_._19_._peg_._931

4. Palmitoyl-CoA:retinol O-acyltransferase, EC 2.3.1.76
   Palmitoyl-CoA + 11-cis-Retinol <-> CoA + 11-cis-Retinyl palmitate  (cytosol)
   Genes: 1601_._19_._peg_._1220

Genes: 1601_._19_._peg_._1220, 1601_._19_._peg_._1689, 1601_._19_._peg_._1756, 1601_._19_._peg_._931